Phenylalanine, tyrosine and tryptophan biosynthesis in Oryza sativa
Subsystem of Oryza_sativa_SEED_model (rtsantos3/RiceMM), a genome-scale metabolic model of Oryza sativa. It holds 18 reactions and 22 genes.
The model file names no subsystems; reactions are grouped by the subsystem or pathway that their identifiers have in BiGG, VMH, KEGG or MetaCyc, so a group may be only a fragment of its pathway.

- Chorismate -> Prephenate in the cytosol_0. Chorismate pyruvatemutase (EC 5.4.99.5), encoded by LOC_Os01g55870.1.
- H2O + Phosphoenolpyruvate + D-Erythrose4-phosphate -> Phosphate + DAHP in the stroma_0. Phosphoenolpyruvate D erythrose 4 phosphate C 1 carboxyvinyltransferase phosphate hydrolysing 2 carboxy 2 oxoethyl forming d0 (EC 2.5.1.54, 4.1.2.15), encoded by LOC_Os03g27230.1 or LOC_Os10g41480.1 or LOC_Os08g37790.1 or LOC_Os07g42960.1.
- DAHP -> Phosphate + 5-Dehydroquinate in the stroma_0. 2 Dehydro 3 deoxy D arabino heptonate 7 phosphate phosphate lyase cyclyzing d0 (EC 4.2.3.4), encoded by LOC_Os09g36800.1.
- 5-Dehydroquinate -> H2O + 3-Dehydroshikimate in the stroma_0. 3-Dehydroquinate hydro-lyase (EC 4.2.1.10), encoded by LOC_Os01g27750.1 or LOC_Os12g34874.2.
- NADP + Shikimate <-> NADPH + H+ + 3-Dehydroshikimate in the stroma_0. Shikimate NADP plus 3 oxidoreductase d0 (EC 1.1.1.25, 1.1.1.282), encoded by LOC_Os01g27750.1 or LOC_Os12g34874.2.
- ATP + Shikimate -> ADP + H+ + 3-phosphoshikimate in the stroma_0. ATP:shikimate 3-phosphotransferase (EC 2.7.1.71), encoded by unknown gene.
- Phosphoenolpyruvate + 3-phosphoshikimate <-> Phosphate + 5-O--1-Carboxyvinyl-3-phosphoshikimate in the stroma_0. Phosphoenolpyruvate 3 phosphoshikimate 5 O 1 carboxyvinyl transferase d0 (EC 2.5.1.19), encoded by LOC_Os06g04280.1.
- 5-O--1-Carboxyvinyl-3-phosphoshikimate -> Phosphate + Chorismate in the stroma_0. 5 O 1 Carboxyvinyl 3 phosphoshikimate phosphate lyase chorismate forming d0 (EC 4.2.3.5), encoded by LOC_Os03g14990.1.
- Chorismate -> Prephenate in the stroma_0. Chorismate pyruvatemutase (EC 5.4.99.5), encoded by LOC_Os01g55870.1.
- L-Glutamate + Prephenate <-> 2-Oxoglutarate + Pretyrosine in the stroma_0. glutamate prephenate aminotransferase d0 (EC 2.6.1.79), encoded by LOC_Os01g65090.1.
- H+ + Pretyrosine -> H2O + CO2 + L-Phenylalanine in the stroma_0. L-Arogenate hydro-lyase (decarboxylating) (EC 4.2.1.51, 4.2.1.91), encoded by (LOC_Os09g39260.1 or LOC_Os07g49390.1 or LOC_Os04g33390.1 or LOC_Os03g17730.1) or (LOC_Os03g17730.1 or LOC_Os04g33390.1 or LOC_Os07g49390.1 or LOC_Os09g39260.1).
- NADP + Pretyrosine -> NADPH + CO2 + L-Tyrosine in the stroma_0. arogenic dehydrogenase ambiguous d0 (EC 1.3.1.78, 1.3.1.79), encoded by unknown gene.
- L-Glutamine + Chorismate -> Pyruvate + L-Glutamate + H+ + Anthranilate in the stroma_0. anthranilate synthetase d0 (EC 4.1.3.27), encoded by (LOC_Os04g38950.1 or LOC_Os03g50880.1) or (LOC_Os03g15780.1 or LOC_Os03g61120.1).
- Anthranilate + PRPP -> PPi + H+ + N-5-phosphoribosyl-anthranilate in the stroma_0. N 5 Phospho D ribosylanthranilate pyrophosphate phosphoribosyl transferase d0 (EC 2.4.2.18), encoded by LOC_Os03g03450.1.
- N-5-phosphoribosyl-anthranilate <-> 1-(2-carboxyphenylamino)-1-deoxyribulose 5-phosphate in the stroma_0. PRA isomerase d0 (EC 5.3.1.24), encoded by unknown gene.
- H+ + 1-(2-carboxyphenylamino)-1-deoxyribulose 5-phosphate -> H2O + CO2 + Indoleglycerol phosphate in the stroma_0. 1 2 Carboxyphenylamino 1 deoxy D ribulose 5 phosphate carboxy lyasecyclizing d0 (EC 4.1.1.48), encoded by LOC_Os04g39270.1.
- Indoleglycerol phosphate <-> Glyceraldehyde3-phosphate + indol in the stroma_0. tryptophan synthase alpha d0 (EC 4.1.2.8, 4.2.1.20), encoded by unknown gene.
- L-Serine + indol <-> H2O + L-Tryptophan in the stroma_0. L serine hydro lyase adding indole L tryptophan forming d0 (EC 4.2.1.122, 4.2.1.20), encoded by LOC_Os08g04180.1.